Vitamin B6 metabolism in Haemophilus influenzae biotype aegyptius
Subsystem of 725.21 (emmamglass/PATHGENN), a genome-scale metabolic model of Haemophilus influenzae biotype aegyptius. It holds 14 reactions and 9 genes.
The model file names no subsystems; reactions are grouped by the subsystem or pathway that their identifiers have in BiGG, VMH, KEGG or MetaCyc, so a group may be only a fragment of its pathway.
The model names genes by KEGG entries, such as rsk:RSKD131_0231. These are probably homologs, not this organism's own genes.

1. 2.7.1.35 (Plastidal) (rxn38692_c), EC 2.7.1.-
   Pyridoxol + ATP <-> Pyridoxine phosphate + ADP + H+  (cytosol)
   Genes: rsk:RSKD131_0231 or hin:HI0405

2. 1.4.3.5 (Plastidal) (rxn38693_c)
   O2 + Pyridoxine phosphate -> Pyridoxal phosphate + H2O2  (cytosol)
   Genes: hif:HIBPF_14420 or mpli:E1742_13285

3. Rxnbwi-11.D (rxn38691_c), EC 2.7.1.35
   Pyridoxal + ATP <-> Pyridoxal phosphate + ADP + H+  (cytosol)
   Genes: rsk:RSKD131_0231 or hin:HI0405

4. 2.7.1.35 (Plastidal) (rxn38694_c)
   PM + ATP <-> Pyridoxamine phosphate + ADP + H+  (cytosol)
   Genes: rsk:RSKD131_0231 or hin:HI0405

5. 1.4.3.5 (Plastidal) (rxn31960_c)
   H2O + O2 + Pyridoxamine phosphate -> NH3 + Pyridoxal phosphate + H2O2  (cytosol)
   Genes: hif:HIBPF_14420 or mpli:E1742_13285

6. O-Phospho-4-hydroxy-L-threonine phospho-lyase (adding water) (rxn03446_c), EC 4.2.3.1
   4-(Phosphonooxy)-threonine + H2O -> 4-Hydroxy-L-threonine + Phosphate  (cytosol)
   Genes: hif:HIBPF_01290

7. Pyridoxine:oxygen oxidoreductase (deaminating) (rxn01252_c), EC 1.1.3.12, 1.4.3.5
   O2 + Pyridoxol -> H2O2 + Pyridoxal  (cytosol)
   Genes: hif:HIBPF_14420 or mpli:E1742_13285

8. Pyridoxamine:oxygen oxidoreductase (deaminating) (rxn01251_c), EC 1.4.3.5
   PM + H2O + O2 -> NH3 + H2O2 + Pyridoxal  (cytosol)
   Genes: hif:HIBPF_14420 or mpli:E1742_13285

9. NAD-dependent threonine 4-phosphate dehydrogenase (rxn03951_c), EC 1.1.1.262
   NAD + 4-(Phosphonooxy)-threonine <-> 2-Amino-3-oxo-4-phosphonooxybutyrate + NADH + H+  (cytosol)
   Genes: rhj:HZY79_12550

10. rxn05116 (rxn05116_c)
   H+ + 2-Amino-3-oxo-4-phosphonooxybutyrate -> CO2 + 3-Amino-2-oxopropyl phosphate  (cytosol)
   Genes: rhj:HZY79_12550

11. pyridoxine 5'-phosphate synthase (rxn04070_c), EC 2.6.99.2
   3-Amino-2-oxopropyl phosphate + 1-deoxy-D-xylulose5-phosphate -> 2 H2O + Phosphate + H+ + Pyridoxine phosphate  (cytosol)
   Genes: ctt:CtCNB1_0984

12. 2-(Acetamidomethylene)Succinate Amidohydrolase (Deaminating, Decarboxylating) (rxn01205_c), EC 3.5.1.29
   2-(Acetamidomethylene)succinate + 2 H2O + H+ -> 4-Oxobutanoate + CO2 + NH3 + Acetate  (cytosol)
   Genes: mmed:Mame_00121

13. O-Phospho-4-hydroxy-L-threonine:2-oxoglutarate aminotransferase (rxn03445_c), EC 2.6.1.52
   4-(Phosphonooxy)-threonine + 2-Oxoglutarate <-> 2-Oxo-3-hydroxy-4-phosphobutanoate + L-Glutamate  (cytosol)
   Genes: hif:HIBPF_11040

14. pyridoxamine-5'-phosphate phosphohydrolase (rxn01808_c), EC 3.1.3.74
   Phosphate + PM -> H2O + Pyridoxamine phosphate  (cytosol)

Genes: rsk:RSKD131_0231, hin:HI0405, ctt:CtCNB1_0984, hif:HIBPF_01290, hif:HIBPF_14420, mpli:E1742_13285, rhj:HZY79_12550, mmed:Mame_00121, hif:HIBPF_11040